iEcE24377_1341 (pascalaldo/bigg_models_data): Cofactor and Prosthetic Group Biosynthesis (part 1 of 2)
Organism: an organism or community that the file does not name
228 reactions and 179 genes.
The model file names no subsystems; reactions are grouped by the subsystem or pathway that their identifiers have in BiGG, VMH, KEGG or MetaCyc, so a group may be only a fragment of its pathway.

reaction | equation | compartment | EC | gene rule | PMID
acyl-carrier protein synthase | apoprotein + CoA → acyl carrier protein + H+ + Adenosine 3',5'-bisphosphate | cytosol | 2.7.8.7 | EcE24377A_3957 or EcE24377A_2849 | -
4-amino-4-deoxychorismate synthase | chorismate + L-Glutamine → 4-amino-4-deoxychorismate + L-Glutamate | cytosol | 2.6.1.85 | EcE24377A_3830 and EcE24377A_2040 | -
4-aminobenzoate synthase | 4-amino-4-deoxychorismate → 4-Aminobenzoate + H+ + Pyruvate | cytosol | 4.1.3.38 | EcE24377A_1217 | -
dihydropteroate synthase | 4-Aminobenzoate + 6-hydroxymethyl-dihydropterin pyrophosphate → Dihydropteroate + Diphosphate | cytosol | 2.5.1.15 | EcE24377A_3662 | -
dihydrofolate synthase | ATP + Dihydropteroate + L-Glutamate → ADP + 7,8-Dihydrofolate + H+ + Phosphate | cytosol | 6.3.2.12, 6.3.2.17 | EcE24377A_2609 | -
dihydrofolate reductase | 7,8-Dihydrofolate + H+ + NADPH ⇌ NADP+ + 5,6,7,8-Tetrahydrofolate | cytosol | 1.5.1.3 | EcE24377A_1815 or EcE24377A_0052 | -
1-deoxy-D-xylulose 5-phosphate synthase | Glyceraldehyde 3-phosphate + H+ + Pyruvate → CO2 + 1-deoxy-D-xylulose 5-phosphate | cytosol | 2.2.1.7 | EcE24377A_0451 | -
1-deoxy-D-xylulose reductoisomerase | 1-deoxy-D-xylulose 5-phosphate + H+ + NADPH → 2-C-methyl-D-erythritol 4-phosphate + NADP+ | cytosol | 1.1.1.267 | EcE24377A_0177 | -
2-C-methyl-D-erythritol 4-phosphate cytidylyltransferase | 2-C-methyl-D-erythritol 4-phosphate + CTP + H+ → 4-(cytidine 5'-diphospho)-2-C-methyl-D-erythritol + Diphosphate | cytosol | 2.7.7.60 | EcE24377A_3048 | -
4-(cytidine 5'-diphospho)-2-C-methyl-D-erythritol kinase | 4-(cytidine 5'-diphospho)-2-C-methyl-D-erythritol + ATP → 2-phospho-4-(cytidine 5'-diphospho)-2-C-methyl-D-erythritol + ADP + H+ | cytosol | 2.7.1.148 | EcE24377A_1356 | -
2-C-methyl-D-erythritol 2,4-cyclodiphosphate synthase | 2-phospho-4-(cytidine 5'-diphospho)-2-C-methyl-D-erythritol → 2-C-methyl-D-erythritol 2,4-cyclodiphosphate + CMP | cytosol | 4.6.1.12 | EcE24377A_3047 | -
2C-methyl-D-erythritol 2,4 cyclodiphosphate dehydratase | 2-C-methyl-D-erythritol 2,4-cyclodiphosphate + 2 Flavodoxin reduced + H+ → 2 flavodoxin semi oxidized + 1-hydroxy-2-methyl-2-(E)-butenyl 4-diphosphate + H2O | cytosol | - | (EcE24377A_3221 and EcE24377A_2799) or (EcE24377A_0712 and EcE24377A_2799) | -
1-hydroxy-2-methyl-2-(E)-butenyl 4-diphosphate reductase (dmpp) | 1-hydroxy-2-methyl-2-(E)-butenyl 4-diphosphate + H+ + NADH → Dimethylallyl diphosphate + H2O + NAD+ | cytosol | 1.17.1.2 | EcE24377A_0029 | -
dimethylallyltranstransferase | Dimethylallyl diphosphate + Isopentenyl diphosphate → Geranyl diphosphate + Diphosphate | cytosol | 2.5.1.1 | EcE24377A_0452 | -
geranyltranstransferase | Geranyl diphosphate + Isopentenyl diphosphate → Farnesyl diphosphate + Diphosphate | cytosol | 2.5.1.10 | EcE24377A_0452 | -
Heme O synthase | Farnesyl diphosphate + H2O + Protoheme → Heme O + Diphosphate | cytosol | 2.5.1.- | EcE24377A_0463 | -
Octaprenyl pyrophosphate synthase | Farnesyl diphosphate + 5 Isopentenyl diphosphate → all-trans-Octaprenyl diphosphate + 5 Diphosphate | cytosol | 2.5.1.90 | EcE24377A_3673 | -
1,4-dihydroxy-2-naphthoate octaprenyltransferase | 1,4-Dihydroxy-2-naphthoate + H+ + all-trans-Octaprenyl diphosphate → 2-Demethylmenaquinol 8 + CO2 + Diphosphate | cytosol | 2.5.1.74 | EcE24377A_4466 | -
S-adenosylmethione:2-demthylmenaquinole methyltransferase (menaquinone 8) | 2-Demethylmenaquinol 8 + S-Adenosyl-L-methionine → S-Adenosyl-L-homocysteine + H+ + Menaquinol 8 | cytosol | 2.1.1.163 | EcE24377A_4354 | -
Hydroxybenzoate octaprenyltransferase | 4-Hydroxybenzoate + all-trans-Octaprenyl diphosphate → 3-Octaprenyl-4-hydroxybenzoate + Diphosphate | cytosol | 2.5.1.39 | EcE24377A_4593 | -
Octaprenyl-hydroxybenzoate decarboxylase | 3-Octaprenyl-4-hydroxybenzoate + H+ → 2-Octaprenylphenol + CO2 | cytosol | 4.1.1.98 | EcE24377A_4362 and EcE24377A_2605 | -
2-Octaprenylphenol hydroxylase | 2-Octaprenylphenol + 0.5 O2 → 2-Octaprenyl-6-hydroxyphenol | cytosol | - | EcE24377A_4356 | -
2-octaprenyl-6-hydroxyphenol methylase | 2-Octaprenyl-6-hydroxyphenol + S-Adenosyl-L-methionine → 2-Octaprenyl-6-methoxyphenol + S-Adenosyl-L-homocysteine + H+ | cytosol | 2.1.1.222 | EcE24377A_2527 | -
2-octaprenyl-6-methoxyphenol hydroxylase | 2-Octaprenyl-6-methoxyphenol + 0.5 O2 → 2-Octaprenyl-6-methoxy-1,4-benzoquinol | cytosol | - | EcE24377A_3235 | -
2-Octaprenyl-6-methoxy-benzoquinol methylase | 2-Octaprenyl-6-methoxy-1,4-benzoquinol + S-Adenosyl-L-methionine → 2-Octaprenyl-3-methyl-6-methoxy- 1,4-benzoquinol + S-Adenosyl-L-homocysteine + H+ | cytosol | 2.1.1.201 | EcE24377A_4354 | -
2-Octaprenyl-3-methyl-6-methoxy-1,4-benzoquinol hydroxylase | 2-Octaprenyl-3-methyl-6-methoxy- 1,4-benzoquinol + 0.5 O2 → 2-Octaprenyl-3-methyl-5-hydroxy-6-methoxy-1,4-benzoquinol | cytosol | - | EcE24377A_0692 | -
3-Dimethylubiquinonol 3-methyltransferase | 2-Octaprenyl-3-methyl-5-hydroxy-6-methoxy-1,4-benzoquinol + S-Adenosyl-L-methionine → S-Adenosyl-L-homocysteine + H+ + Ubiquinol-8 | cytosol | 2.1.1.64 | EcE24377A_2527 | -
2-Octaprenyl-3-methyl-6-methoxy-1,4-benzoquinol hydroxylase (anaerobic) | 2-Octaprenyl-3-methyl-6-methoxy- 1,4-benzoquinol + 2 ATP + 3 H2O + NAD+ → 2-Octaprenyl-3-methyl-5-hydroxy-6-methoxy-1,4-benzoquinol + 2 ADP + 3 H+ + NADH + 2 Phosphate | cytosol | - | - | -
2-octaprenyl-6-methoxyphenol hydroxylase (anaerobic) | 2-Octaprenyl-6-methoxyphenol + 2 ATP + 3 H2O + NAD+ → 2-Octaprenyl-6-methoxy-1,4-benzoquinol + 2 ADP + 3 H+ + NADH + 2 Phosphate | cytosol | - | - | -
2-Octaprenylphenol hydroxylase (anaerobic) | 2-Octaprenylphenol + 2 ATP + 3 H2O + NAD+ → 2-Octaprenyl-6-hydroxyphenol + 2 ADP + 3 H+ + NADH + 2 Phosphate | cytosol | - | - | -
Undecaprenyl diphosphate synthase | Farnesyl diphosphate + 8 Isopentenyl diphosphate → 8 Diphosphate + Undecaprenyl diphosphate | cytosol | 2.5.1, 2.5.1.31, 2.5.1. | EcE24377A_0178 | -
isopentenyl-diphosphate D-isomerase | Isopentenyl diphosphate ⇌ Dimethylallyl diphosphate | cytosol | 5.3.3.2 | EcE24377A_3215 | -
1-hydroxy-2-methyl-2-(E)-butenyl 4-diphosphate reductase (ipdp) | 1-hydroxy-2-methyl-2-(E)-butenyl 4-diphosphate + H+ + NADH → H2O + Isopentenyl diphosphate + NAD+ | cytosol | 1.17.1.2 | EcE24377A_0029 | -
2C methyl D erythritol 2 4 cyclodiphosphate dehydratase | 2-C-methyl-D-erythritol 2,4-cyclodiphosphate + NADH → 1-hydroxy-2-methyl-2-(E)-butenyl 4-diphosphate + H2O + NAD+ | cytosol | - | EcE24377A_2799 | -
Pyridoxine 5'-phosphate synthase | 1-deoxy-D-xylulose 5-phosphate + NAD+ + O-Phospho-4-hydroxy-L-threonine → CO2 + 2 H2O + H+ + NADH + Pyridoxine 5'-phosphate + Phosphate | cytosol | - | EcE24377A_0056 and EcE24377A_2850 | -
pyridoxine 5'-phosphate oxidase (anaerboic | NAD+ + Pyridoxine 5'-phosphate → H+ + NADH + Pyridoxal 5'-phosphate | cytosol | - | - | -
D-alanine transaminase | D-Alanine + Pyridoxal 5'-phosphate → Pyridoxamine 5'-phosphate + Pyruvate | cytosol | - | EcE24377A_2836 or EcE24377A_0943 | -
hypothetical enyme | H2O + Pyridoxamine 5'-phosphate → Phosphate + Pyridoxamine | cytosol | 3.1.3.74 | - | -
pyridoxamine kinase | ATP + Pyridoxamine → ADP + H+ + Pyridoxamine 5'-phosphate | cytosol | 2.7.1.35 | EcE24377A_2705 | -
pyridoxamine 5'-phosphate oxidase | H2O + O2 + Pyridoxamine 5'-phosphate → Hydrogen peroxide + Ammonium + Pyridoxal 5'-phosphate | cytosol | 1.4.3.5 | EcE24377A_1848 | -
alanine transaminase | L-Alanine + Pyridoxal 5'-phosphate → Pyridoxamine 5'-phosphate + Pyruvate | cytosol | - | EcE24377A_0943 or EcE24377A_2836 | -
Pyridoxal 5-phosphate phosphatase | H2O + Pyridoxal 5'-phosphate → Phosphate + Pyridoxal | cytosol | 3.1.3.74 | EcE24377A_0482 or EcE24377A_4347 or EcE24377A_0793 | -
pyridoxal kinase | ATP + Pyridoxal → ADP + H+ + Pyridoxal 5'-phosphate | cytosol | 2.7.1.35 | EcE24377A_1846 or EcE24377A_2705 | -
pyridoxine 5'-phosphate oxidase | O2 + Pyridoxine 5'-phosphate → Hydrogen peroxide + Pyridoxal 5'-phosphate | cytosol | 1.4.3.5 | EcE24377A_1848 | -
Pyridoxine 5-phosphate phosphatase | H2O + Pyridoxine 5'-phosphate → Phosphate + Pyridoxine | cytosol | 3.1.3.74 | EcE24377A_0793 | -
pyridoxine kinase | ATP + Pyridoxine → ADP + H+ + Pyridoxine 5'-phosphate | cytosol | 2.7.1.35 | EcE24377A_2705 | -
thiazole phosphate synthesis | ATP + dehydroglycine + 1-deoxy-D-xylulose 5-phosphate + H+ + IscS with bound sulfur + NADPH → 4-Methyl-5-(2-phosphoethyl)-thiazole + AMP + CO2 + 2 H2O + IscS sulfur acceptor protein + NADP+ + Diphosphate | cytosol | - | EcE24377A_2815 and EcE24377A_4534 and EcE24377A_4531 and EcE24377A_0455 and EcE24377A_4533 | -
thiamine-phosphate diphosphorylase | 2-Methyl-4-amino-5-hydroxymethylpyrimidine diphosphate + 4-Methyl-5-(2-phosphoethyl)-thiazole + H+ → Diphosphate + Thiamin monophosphate | cytosol | 2.5.1.3 | EcE24377A_4535 | -
thiamine-phosphate kinase | ATP + Thiamin monophosphate → ADP + Thiamine diphosphate | cytosol | 2.7.4.16 | EcE24377A_0448 | -
thiamin pyrophosphatase | H2O + Thiamine diphosphate → H+ + Phosphate + Thiamin monophosphate | cytosol | 3.6.1, 3.6.1.-, 3.6.1.15 | EcE24377A_1297 | -
ThDP adenylyl transferase | ADP + H+ + Thiamine diphosphate → adenosine thiamine triphosphate + Phosphate | cytosol | 2.7.7 | - | -
ISC Cysteine desulfuration | L-Cysteine + IscS sulfur acceptor protein → L-Alanine + IscS with bound sulfur | cytosol | - | EcE24377A_2815 | -
8-amino-7-oxononanoate synthase | L-Alanine + Pimeloyl-[acyl-carrier protein] → 8-Amino-7-oxononanoate + acyl carrier protein + CO2 | cytosol | 2.3.1.47 | EcE24377A_0839 | -
adenosylmethionine-8-amino-7-oxononanoate transaminase | 8-Amino-7-oxononanoate + S-Adenosyl-L-methionine ⇌ S-Adenosyl-4-methylthio-2-oxobutanoate + 7,8-Diaminononanoate | cytosol | 2.6.1.62 | EcE24377A_0837 | -
dethiobiotin synthase | ATP + CO2 + 7,8-Diaminononanoate → ADP + Dethiobiotin + 3 H+ + Phosphate | cytosol | 6.3.3.3 | EcE24377A_0841 | -
Biotin synthase | [2Fe-2S] iron-sulfur cluster + S-Adenosyl-L-methionine + Dethiobiotin → [2Fe-1S] desulfurated iron-sulfur cluster + Biotin + 5'-Deoxyadenosine + H+ + L-Methionine | cytosol | - | EcE24377A_0838 | -
ISC [2Fe-2S] regeneration | [2Fe-1S] desulfurated iron-sulfur cluster + IscS with bound sulfur + IscU scaffold protein → 4 H+ + IscS sulfur acceptor protein + IscU with bound [2Fe-2S] cluster | cytosol | - | EcE24377A_2815 and EcE24377A_2814 | -
ISC [2Fe-2S] Synthesis II | FADH2 + 2 Fe2+ + 2 IscS with bound sulfur + IscU with bound [2Fe-2S] cluster → FAD + 6 H+ + 2 IscS sulfur acceptor protein + IscU with two bound [2Fe-2S] clusters | cytosol | - | EcE24377A_4322 and EcE24377A_2815 and EcE24377A_2814 | -
ISC [4Fe-4S] Reduction | FADH2 + 2 H+ + IscU with two bound [2Fe-2S] clusters → FAD + IscU with bound [4Fe-4S] cluster | cytosol | - | EcE24377A_2814 | -
ISC [4Fe-4S] Transfer | 4 H+ + IscU with bound [4Fe-4S] cluster → [4Fe-4S] iron-sulfur cluster + IscU scaffold protein | cytosol | - | EcE24377A_2813 and EcE24377A_2814 | -
iron-sulfur cluster damage (peroxide, spontaneous) | 2 [4Fe-4S] iron-sulfur cluster + Hydrogen peroxide + 2 H+ → 2 [3Fe-4S] damaged iron-sulfur cluster + 2 Fe3+ + 2 H2O | cytosol | - | none (spontaneous) | -
iron-sulfur cluster repair | [3Fe-4S] damaged iron-sulfur cluster + Fe2+ → [4Fe-4S] iron-sulfur cluster | cytosol | - | EcE24377A_4777 | -
iron-sulfur cluster damage (nitrous oxide, spontaneous) | 2 [4Fe-4S] iron-sulfur cluster + 2 H+ + 2 Nitric oxide → 2 [3Fe-4S] damaged iron-sulfur cluster + 2 Fe3+ + H2O + Nitrous oxide | cytosol | - | none (spontaneous) | -
Fe(III) reduction | FADH2 + 2 Fe3+ → FAD + 2 Fe2+ + 2 H+ | cytosol | - | EcE24377A_4363 | -
Ferrochelatase | Fe2+ + Protoporphyrin → 2 H+ + Protoheme | cytosol | 4.99.1.1 | EcE24377A_0515 | -
ISC [2Fe-2S] Synthesis | FADH2 + 2 Fe2+ + 2 IscS with bound sulfur + IscU scaffold protein → FAD + 6 H+ + 2 IscS sulfur acceptor protein + IscU with bound [2Fe-2S] cluster | cytosol | - | EcE24377A_4322 and EcE24377A_2815 and EcE24377A_2814 | -
ISC [2Fe-2S] Transfer | 4 H+ + IscU with bound [2Fe-2S] cluster → [2Fe-2S] iron-sulfur cluster + IscU scaffold protein | cytosol | - | EcE24377A_2813 and EcE24377A_2814 | -
SUF [2Fe-2S] Synthesis | ATP + FADH2 + 2 Fe2+ + H2O + SufBCD scaffold complex + 2 SufSE with bound sulfur → ADP + FAD + 7 H+ + Phosphate + SufBCD with bound [2Fe-2S] cluster + 2 SufSE sulfur acceptor complex | cytosol | - | EcE24377A_4322 and EcE24377A_1899 and EcE24377A_1898 and EcE24377A_1897 and EcE24377A_1895 and EcE24377A_1896 | -
SUF [2Fe-2S] Synthesis II | ATP + FADH2 + 2 Fe2+ + H2O + SufBCD with bound [2Fe-2S] cluster + 2 SufSE with bound sulfur → ADP + FAD + 7 H+ + Phosphate + SufBCD with two bound [2Fe-2S] clusters + 2 SufSE sulfur acceptor complex | cytosol | - | EcE24377A_4322 and EcE24377A_1899 and EcE24377A_1898 and EcE24377A_1897 and EcE24377A_1895 and EcE24377A_1896 | -
SUF [4Fe-4S] Reduction | FADH2 + 2 H+ + SufBCD with two bound [2Fe-2S] clusters → FAD + SufBCD with bound [4Fe-4S] cluster | cytosol | - | EcE24377A_1899 and EcE24377A_1898 and EcE24377A_1897 | -
SUF [4Fe-4S] Transfer | 4 H+ + SufBCD with bound [4Fe-4S] cluster → [4Fe-4S] iron-sulfur cluster + SufBCD scaffold complex | cytosol | - | EcE24377A_1900 and EcE24377A_1899 and EcE24377A_1898 and EcE24377A_1897 | -
Lipoate synthase | [4Fe-4S] iron-sulfur cluster + 2 S-Adenosyl-L-methionine + H+ + NAD+ + octanoate (protein bound) → [2Fe-2S] iron-sulfur cluster + 2 5'-Deoxyadenosine + 2 Fe2+ + lipoate (protein bound) + 2 L-Methionine + NADH | cytosol | - | EcE24377A_0652 | -
5'-deoxyadenosine nuclosidase | 5'-Deoxyadenosine + H2O → 5'-deoxyribose + Adenine | cytosol | - | EcE24377A_0164 | -
sirohydrochlorin ferrochelatase | Fe2+ + sirohydrochlorin → 3 H+ + Siroheme | cytosol | 4.99.1.4 | EcE24377A_3838 | -
SUF [2Fe-2S] regeneration | [2Fe-1S] desulfurated iron-sulfur cluster + ATP + H2O + SufBCD scaffold complex + SufSE with bound sulfur → ADP + 5 H+ + Phosphate + SufBCD with bound [2Fe-2S] cluster + SufSE sulfur acceptor complex | cytosol | - | EcE24377A_1899 and EcE24377A_1898 and EcE24377A_1897 and EcE24377A_1895 and EcE24377A_1896 | -
SUF [2Fe-2S] Transfer | 4 H+ + SufBCD with bound [2Fe-2S] cluster → [2Fe-2S] iron-sulfur cluster + SufBCD scaffold complex | cytosol | - | EcE24377A_1900 and EcE24377A_1899 and EcE24377A_1898 and EcE24377A_1897 | -
SUF Cysteine desulfuration | L-Cysteine + SufSE sulfur acceptor complex → L-Alanine + SufSE with bound sulfur | cytosol | - | EcE24377A_1895 and EcE24377A_1896 | -
MoaD sulfuration (nadh, assumed) | IscS with bound sulfur + MoaD Protein with bound AMP + NADH → AMP + IscS sulfur acceptor protein + MoaD Protein with thiocarboxylate + NAD+ | cytosol | - | EcE24377A_2815 and EcE24377A_0847 | -
molybdopterin synthase | cyclic pyranopterin monophosphate + Cu2+ + 2 MoaD Protein with thiocarboxylate → 5 H+ + 2 MoaD Protein with carboxylate + molybdopterin | cytosol | - | EcE24377A_0847 and EcE24377A_0848 | -
molybdopterin synthase sulfurylase | ATP + H+ + MoaD Protein with carboxylate → MoaD Protein with bound AMP + Diphosphate | cytosol | - | EcE24377A_0897 | -
molybdopterin adenylyltransferase | ATP + H+ + molybdopterin → adenylated molybdopterin + Diphosphate | cytosol | 2.7.7.75 | EcE24377A_0009 | -
bis-molybdenum cofactor synthase | molybdenum cofactor + adenylated molybdopterin → AMP + bis-molybdenum cofactor + Cu2+ | cytosol | - | EcE24377A_0898 | -
bis-molybdopterin guanine dinucleotide synthase (single GDP) | bis-molybdenum cofactor + GTP + H+ → bis-molybdopterin mono-guanine dinucleotide + Diphosphate | cytosol | - | EcE24377A_4374 or (EcE24377A_4374 and EcE24377A_4373) | -
bis-molybdopterin guanine dinucleotide synthase | bis-molybdopterin mono-guanine dinucleotide + GTP + H+ → bis-molybdopterin guanine dinucleotide + Diphosphate | cytosol | - | EcE24377A_4374 or (EcE24377A_4374 and EcE24377A_4373) | -
tungsten bispterin cofactor synthase | adenylated molybdopterin + tungsten binding cofactor → AMP + tungsten bispterin cofactor + Cu2+ | cytosol | - | EcE24377A_0898 | -
tungsten bispterin guanine dinucleotide synthase (single GDP) | tungsten bispterin cofactor + GTP + H+ → tungsten bispterin cofactor mono-guanine dinucleotide + Diphosphate | cytosol | - | EcE24377A_4374 or (EcE24377A_4374 and EcE24377A_4373) | -
tungsten bispterin guanine dinucleotide synthase | tungsten bispterin cofactor mono-guanine dinucleotide + GTP + H+ → tungsten bispterin cofactor guanine dinucleotide + Diphosphate | cytosol | - | EcE24377A_4374 or (EcE24377A_4374 and EcE24377A_4373) | -
molybdenum cofactor synthase | 2 H+ + Molybdate + adenylated molybdopterin → AMP + Cu2+ + H2O + molybdenum cofactor | cytosol | - | EcE24377A_0898 | -
molybdopterin cytidine dinucleotide synthase | CTP + H+ + molybdenum cofactor → molybdopterin cytosine dinucleotide + Diphosphate | cytosol | - | EcE24377A_3203 | -
molybdopterin guanine dinucleotide synthase | GTP + H+ + molybdenum cofactor → molybdopterin guanine dinucleotide + Diphosphate | cytosol | - | EcE24377A_4374 or (EcE24377A_4374 and EcE24377A_4373) | -
tungsten pterin cofactor synthase | 2 H+ + adenylated molybdopterin + tungstate → AMP + Cu2+ + H2O + tungsten binding cofactor | cytosol | - | EcE24377A_0898 | -
thiazole phosphate synthesis | ATP + L-Cysteine + 1-deoxy-D-xylulose 5-phosphate + L-Tyrosine → 4-Hydroxy-benzyl-alcohol + 4-Methyl-5-(2-phosphoethyl)-thiazole + L-Alanine + AMP + CO2 + H2O + H+ + Diphosphate | cytosol | - | EcE24377A_2815 and EcE24377A_4534 and (EcE24377A_4531 and EcE24377A_4532) and EcE24377A_0455 and EcE24377A_4533 | -
gamma-glutamylcysteine synthetase | ATP + L-Cysteine + L-Glutamate → ADP + gamma-L-Glutamyl-L-cysteine + H+ + Phosphate | cytosol | 6.3.2.2 | EcE24377A_2971 | -
glutathione synthetase | ATP + gamma-L-Glutamyl-L-cysteine + Glycine → ADP + Reduced glutathione + H+ + Phosphate | cytosol | 6.3.2.3 | EcE24377A_3290 | -
formaldehyde glutathione ligase (spontaneous) | Formaldehyde + Reduced glutathione ⇌ hydroxymethylglutathione | cytosol | 4.4.1.22 | none (spontaneous) | -
formaldehyde dehydrogenase | hydroxymethylglutathione + NAD+ ⇌ S-Formylglutathione + H+ + NADH | cytosol | 1.1.1, 1.1.1.284 | EcE24377A_0381 | -
S-Formylglutathione hydralase | S-Formylglutathione + H2O → Formate + Reduced glutathione + H+ | cytosol | 3.1.2.12 | EcE24377A_2450 or EcE24377A_0380 | -
glutathione oxidoreductase | Oxidized glutathione + H+ + NADPH ⇌ 2 Reduced glutathione + NADP+ | cytosol | 1.8.1.7 | EcE24377A_3982 | -
Glutamyl-tRNA synthetase | ATP + L-Glutamate + tRNA (Glu) → AMP + L-Glutamyl-tRNA(Glu) + Diphosphate | cytosol | 6.1.1, 6.1.1.17, 6.1.1.24 | EcE24377A_2689 | -
glutamyl-tRNA reductase | L-Glutamyl-tRNA(Glu) + H+ + NADPH → L-Glutamate 1-semialdehyde + NADP+ + tRNA (Glu) | cytosol | 1.2.1.70 | EcE24377A_1358 | -
glutamate-1-semialdehyde aminotransferase | L-Glutamate 1-semialdehyde ⇌ 5-Amino-4-oxopentanoate | cytosol | 5.4.3.8 | EcE24377A_0159 | -
porphobilinogen synthase | 2 5-Amino-4-oxopentanoate → 2 H2O + H+ + Porphobilinogen | cytosol | 4.2.1.24 | EcE24377A_0393 | -
hydroxymethylbilane synthase | H2O + 4 Porphobilinogen → Hydroxymethylbilane + 4 Ammonium | cytosol | 2.5.1.61, 4.3.1.8 | EcE24377A_4320 | -
uroporphyrinogen-III synthase | Hydroxymethylbilane → H2O + Uroporphyrinogen III | cytosol | 4.2.1.75 | EcE24377A_4319 | -
uroporphyrinogen methyltransferase | 2 S-Adenosyl-L-methionine + Uroporphyrinogen III → 2 S-Adenosyl-L-homocysteine + dihydrosirohydrochlorin + H+ | cytosol | 2.1.1.107 | EcE24377A_4318 or EcE24377A_3838 | -
sirohydrochlorin dehydrogenase (NAD) | dihydrosirohydrochlorin + NAD+ → H+ + NADH + sirohydrochlorin | cytosol | 1.3.1.76 | EcE24377A_3838 | -